Monobactam biosynthesis - Allobosea sp. NBC_00550
KEGG pathway bow00261
Organism: Allobosea sp. NBC_00550 (Prokaryotes > Bacteria > Alphaproteobacteria > Allobosea)
The steps and any description are KEGG's general ones. This genome's genes are matched to them by orthology.
Only part of this genome's gene assignments is listed here.
Class: Metabolism > Biosynthesis of other secondary metabolites

Monobactams are beta-lactam antibiotics containing a monocyclic beta-lactam nucleus, which is structurally different from penicillin and cephalosporin core structures with another fused ring. This diagram shows biosynthesis of nocardicin A, a naturally occurring monobactam, via the pentapeptide formed by condensation of L-4-hydroxyphenylglycine (L-pHPG), L-arginine and L-serine. Other naturally occurring monobactams are also shown but the biosynthetic pathway is not yet fully characterized. Sulfazecin and other 3-aminomonobactamic acid derivatives are derived from serine or threonine, and tabtoxinine-beta-lactam is a phytotoxin. Aztreonam, a synthetic monobactam originally isolated as SQ 26,180 from Chromobacterium violaceum, is the first clinically used monobactam.

Reactions
* Sulfate => Adenylyl sulfate. ATP + Sulfate <=> Diphosphate + Adenylyl sulfate (R00529, EC 2.7.7.4). Catalysed by sulfate adenylyltransferase subunit 2: cysD (NWE53_03380).
* Pyruvate + L-Aspartate 4-semialdehyde => (2S,4S)-4-Hydroxy-2,3,4,5-tetrahydrodipicolinate. L-Aspartate 4-semialdehyde + Pyruvate <=> (2S,4S)-4-Hydroxy-2,3,4,5-tetrahydrodipicolinate + H2O (R10147, EC 4.3.3.7). Catalysed by 4-hydroxy-tetrahydrodipicolinate synthase: NWE53_13420.
* (2S,4S)-4-Hydroxy-2,3,4,5-tetrahydrodipicolinate => 2,3,4,5-Tetrahydrodipicolinate. 2,3,4,5-Tetrahydrodipicolinate + NAD+ + H2O <=> (2S,4S)-4-Hydroxy-2,3,4,5-tetrahydrodipicolinate + NADH + H+ (R04198, EC 1.17.1.8). Catalysed by 4-hydroxy-tetrahydrodipicolinate reductase: dapB (NWE53_17235), dapB (NWE53_24655).
* (2S,4S)-4-Hydroxy-2,3,4,5-tetrahydrodipicolinate => 2,3,4,5-Tetrahydrodipicolinate. 2,3,4,5-Tetrahydrodipicolinate + NADP+ + H2O <=> (2S,4S)-4-Hydroxy-2,3,4,5-tetrahydrodipicolinate + NADPH + H+ (R04199, EC 1.17.1.8). Catalysed by 4-hydroxy-tetrahydrodipicolinate reductase: dapB.
